bin44.fa_assembly.RAST.mdl (vicru93/Community-scale-metabolic-modelling-in-AD): Porphyrin and chlorophyll metabolism
Organism: an organism or community that the file does not name
28 reactions and 27 genes.
The model file names no subsystems; reactions are grouped by the subsystem or pathway that their identifiers have in BiGG, VMH, KEGG or MetaCyc, so a group may be only a fragment of its pathway.

1. L-threonine-O-3-phosphate carboxy-lyase (rxn04385_c0), EC 4.1.1.81
   H+ + L-Threonine phosphate => CO2 + (R)-1-Aminopropan-2-yl phosphate  (cytosol)
   Genes: bin44.fa_assembly.RAST.CDS.78 and bin44.fa_assembly.RAST.CDS.78_mRNA

2. adenosylcobyric acid:(R)-1-aminopropan-2-yl phosphate ligase (rxn04384_c0), EC 6.3.1.10
   ATP + (R)-1-Aminopropan-2-yl phosphate + Adenosylcobyric acid => ADP + Phosphate + H+ + Adenosyl cobinamide phosphate  (cytosol)
   Genes: bin44.fa_assembly.RAST.CDS.79 and bin44.fa_assembly.RAST.CDS.79_mRNA

3. Adenosyl cobinamide phosphate guanyltransferase (rxn03537_c0), EC 2.7.7.62
   GTP + Adenosyl cobinamide phosphate => PPi + H+ + Adenosylcobinamide-GDP  (cytosol)

4. Adenosylcobalamin 5'-phosphate synthase (rxn03538_c0), EC 2.7.8.26
   alpha-Ribazole + Adenosylcobinamide-GDP <=> H+ + GMP + Calomide  (cytosol)
   Genes: bin44.fa_assembly.RAST.CDS.784_mRNA and bin44.fa_assembly.RAST.CDS.784

5. adenosylcobyric acid synthase (glutamine-hydrolysing) (rxn03540_c0), EC 6.3.5.10
   4 H2O + 4 ATP + 4 L-Glutamine + Adenosyl cobyrinate diamide => 4 ADP + 4 Phosphate + 4 L-Glutamate + 4 H+ + Adenosylcobyric acid  (cytosol)
   Genes: bin44.fa_assembly.RAST.CDS.77 and bin44.fa_assembly.RAST.CDS.77_mRNA

6. adenosylcobyric acid:(R)-1-aminopropan-2-ol ligase (ADP-forming) (rxn05054_c0), EC 6.3.1.10
   ATP + 1-Aminopropan-2-ol + Adenosylcobyric acid => ADP + Phosphate + H+ + Adenosyl cobinamide  (cytosol)
   Genes: bin44.fa_assembly.RAST.CDS.79 and bin44.fa_assembly.RAST.CDS.79_mRNA

7. Adenosyl cobinamide kinase (rxn03536_c0), EC 2.7.1.156
   ATP + Adenosyl cobinamide => ADP + H+ + Adenosyl cobinamide phosphate  (cytosol)

8. precorrin-8X methylmutase (rxn04052_c0), EC 5.4.1.2, 5.4.99.60
   2 H+ + Cobalt-precorrin 8 <=> Cobyrinate  (cytosol)
   Genes: bin44.fa_assembly.RAST.CDS.85 and bin44.fa_assembly.RAST.CDS.85_mRNA

9. cobyrinate:L-glutamine amido-ligase (ADP-forming) (rxn06979_c0), EC 6.3.5.11
   2 H2O + 2 ATP + 2 L-Glutamine + Cobyrinate => 2 ADP + 2 Phosphate + 2 L-Glutamate + 2 H+ + Cob(II)yrinate diamide  (cytosol)
   Genes: bin44.fa_assembly.RAST.CDS.86_mRNA and bin44.fa_assembly.RAST.CDS.86

10. Nicotinate-nucleotide:dimethylbenzimidazole phospho-D-ribosyltransferase (rxn02897_c0), EC 2.4.2.21
   Nicotinate ribonucleotide + Dimethylbenzimidazole <=> H+ + Niacin + alpha-Ribazole 5'-phosphate  (cytosol)
   Genes: bin44.fa_assembly.RAST.CDS.786 and bin44.fa_assembly.RAST.CDS.786_mRNA

11. alpha-ribazole 5-phosphate phosphatase (rxn03150_c0), EC 3.1.3.73
   H2O + alpha-Ribazole 5'-phosphate => Phosphate + alpha-Ribazole  (cytosol)

12. precorrin-3B C17-methyltransferase (rxn04047_c0), EC 2.1.1.131
   S-Adenosyl-L-methionine + Cobalt-precorrin 3 <=> S-Adenosyl-homocysteine + Cobalt-precorrin 4  (cytosol)
   Genes: bin44.fa_assembly.RAST.CDS.81 and bin44.fa_assembly.RAST.CDS.81_mRNA

13. cobalt-precorrin-4 methyltransferase (rxn04048_c0), EC 2.1.1.133
   S-Adenosyl-L-methionine + Cobalt-precorrin 4 <=> S-Adenosyl-homocysteine + H+ + Cobalt-precorrin 5  (cytosol)
   Genes: bin44.fa_assembly.RAST.CDS.83_mRNA and bin44.fa_assembly.RAST.CDS.83

14. S-adenosyl-L-methionine:cobalt-precorrin-5B (C1)-methyltransferase (rxn07587_c0), EC 2.1.1.195
   S-Adenosyl-L-methionine + Cobalt-precorrin 5B <=> S-Adenosyl-homocysteine + H+ + Cobalt-precorrin 6  (cytosol)
   Genes: bin44.fa_assembly.RAST.CDS.84 and bin44.fa_assembly.RAST.CDS.84_mRNA

15. precorrin-6A reductase (rxn04050_c0), EC 1.3.1.54
   NADPH + H+ + Cobalt-precorrin 6 <=> NADP + Cobalt-precorrin 6B  (cytosol)
   Genes: bin44.fa_assembly.RAST.CDS.80

16. cobalt-precorrin 5A acylhydrolase (rxn07586_c0), EC 3.7.1.12
   H2O + Cobalt-precorrin 5 <=> Acetaldehyde + Cobalt-precorrin 5B  (cytosol)
   Genes: bin44.fa_assembly.RAST.CDS.82_mRNA and bin44.fa_assembly.RAST.CDS.82

17. precorrin-6Y:NADP+ oxidoreductase (rxn03492_c0), EC 1.3.1.54
   NADP + Precorrin 6B <=> NADPH + H+ + Precorrin 6A  (cytosol)
   Genes: bin44.fa_assembly.RAST.CDS.80 and bin44.fa_assembly.RAST.CDS.80_mRNA

18. 5-aminolevulinate hydro-lyase (adding 5-aminolevulinate and cyclizing; porphobilinogen-forming) (rxn00029_c0), EC 4.2.1.24
   2 5-Aminolevulinate => 2 H2O + H+ + Porphobilinogen  (cytosol)

19. porphobilinogen:(4-[2-carboxyethyl]-3-[carboxymethyl]pyrrol-2-yl)methyltransferase (hydrolysing) (rxn00060_c0), EC 4.3.1.8, 2.5.1.61
   4 Porphobilinogen + H2O => Hydroxymethylbilane + 4 NH3  (cytosol)

20. Hydroxymethylbilane hydro-lyase(cyclizing) (rxn02264_c0), EC 4.2.1.75
   Hydroxymethylbilane => UroporphyrinogenIII + H2O  (cytosol)

21. S-Adenosyl-L-methionine:uroporphyrin-III C-methyltransferase (rxn02287_c0), EC 2.1.1.107
   2 S-Adenosyl-L-methionine + UroporphyrinogenIII => 2 S-Adenosyl-homocysteine + H+ + Precorrin 2  (cytosol)

22. S-Adenosyl-L-methionine:uroporphyrin-III C-methyltransferase (rxn02774_c0), EC 1.3.1.76
   Precorrin 2 + NAD => NADH + 2 H+ + Sirohydrochlorin  (cytosol)

23. sirohydrochlorin cobalt-lyase (rxn04045_c0), EC 4.99.1.3
   Co2+ + Sirohydrochlorin <=> 2 H+ + Cobalt-precorrin 2  (cytosol)
   Genes: bin44.fa_assembly.RAST.CDS.792_mRNA and bin44.fa_assembly.RAST.CDS.792 and bin44.fa_assembly.RAST.CDS.791

24. S-Adenosyl-L-methionine:uroporphyrin-III C-methyltransferase (rxn02056_c0), EC 4.99.1.4
   Sirohydrochlorin + Fe2+ => 2 H+ + Siroheme  (cytosol)

25. Uroporphyrinogen-III carboxy-lyase (rxn02288_c0), EC 4.1.1.37
   4 H+ + UroporphyrinogenIII => 4 CO2 + CoproporphyrinogenIII  (cytosol)

26. coproporphyrinogen-III:S-adenosyl-L-methionine oxidoreductase(decarboxylating) (rxn04704_c0), EC 1.3.98.3, 1.3.99.22
   CoproporphyrinogenIII + 2 S-Adenosyl-L-methionine => 2 CO2 + 2 L-Methionine + ProtoporphyrinogenIX + 2 5'-Deoxyadenosine  (cytosol)

27. ATP:cobinamide Cobeta-adenosyltransferase (rxn05029_c0), EC 2.5.1.17
   ATP + H+ + Cobinamide => Triphosphate + Adenosyl cobinamide  (cytosol)

28. protoheme ferro-lyase (protoporphyrin-forming) (rxn00224_c0), EC 4.99.1.1
   Protoporphyrin + Fe2+ => Heme + 2 H+  (cytosol)